Reactions with no subsystem in an organism or community that the file does not name (part 90 of 119)
Subsystem of pcSecKmarx_NG (edkerk/pcSecYeastSpecies), a genome-scale metabolic model of an organism or community that the file does not name. It holds 17609 reactions and 738 genes.

15724. r_KLMA_40178_peptide_translation
   773 ATP + 1546 H2O + 773 GTP + 22 Val-tRNA(Val) + 26 Ile-tRNA(Ile) + 29 Leu-tRNA(Leu) + 6 Trp-tRNA(Trp) + 9 Met-tRNA(Met) + 2 Cys-tRNA(Cys) + 7 His-tRNA(His) + 17 Tyr-tRNA(Tyr) + 25 Ala-tRNA(Ala) + 10 Asn-tRNA(Asn) + 18 Gln-tRNA(Gln) + 23 Gly-tRNA(Gly) + 32 Lys-tRNA(Lys) + 19 Phe-tRNA(Phe) + 28 Pro-tRNA(Pro) + 26 Ser-tRNA(Ser) + 23 Thr-tRNA(Thr) + 19 Asp-tRNA(Asp) + 18 s_0428 + 27 s_0748 → 1546 H+ + 773 ADP + 1546 phosphate + 773 GDP + 22 tRNA(Val), cytoplasmic + 26 tRNA(Ile), cytoplasmic + 29 tRNA(Leu), cytoplasmic + 6 tRNA(Trp), cytoplasmic + 9 tRNA(Met), cytoplasmic + 2 tRNA(Cys), cytoplasmic + 7 tRNA(His), cytoplasmic + 17 tRNA(Tyr), cytoplasmic + 25 tRNA(Ala), cytoplasmic + 10 tRNA(Asn), cytoplasmic + 18 tRNA(Gln), cytoplasmic + 23 tRNA(Gly), cytoplasmic + 32 tRNA(Lys), cytoplasmic + 19 tRNA(Phe), cytoplasmic + 28 tRNA(Pro), cytoplasmic + 26 tRNA(Ser), cytoplasmic + 23 tRNA(Thr), cytoplasmic + 19 tRNA(Asp), cytoplasmic + KLMA 40178 peptide + 18 s_1583 + 27 s_1591  (cytoplasm)

15725. r_KLMA_40179_peptide_translation
   1241 ATP + 2482 H2O + 1241 GTP + 31 Val-tRNA(Val) + 39 Ile-tRNA(Ile) + 58 Leu-tRNA(Leu) + 13 Trp-tRNA(Trp) + 15 Met-tRNA(Met) + 7 Cys-tRNA(Cys) + 9 His-tRNA(His) + 41 Tyr-tRNA(Tyr) + 46 Ala-tRNA(Ala) + 20 Asn-tRNA(Asn) + 24 Gln-tRNA(Gln) + 28 Gly-tRNA(Gly) + 55 Lys-tRNA(Lys) + 52 Phe-tRNA(Phe) + 25 Pro-tRNA(Pro) + 36 Ser-tRNA(Ser) + 32 Thr-tRNA(Thr) + 28 Asp-tRNA(Asp) + 27 s_0428 + 34 s_0748 → 2482 H+ + 1241 ADP + 2482 phosphate + 1241 GDP + 31 tRNA(Val), cytoplasmic + 39 tRNA(Ile), cytoplasmic + 58 tRNA(Leu), cytoplasmic + 13 tRNA(Trp), cytoplasmic + 15 tRNA(Met), cytoplasmic + 7 tRNA(Cys), cytoplasmic + 9 tRNA(His), cytoplasmic + 41 tRNA(Tyr), cytoplasmic + 46 tRNA(Ala), cytoplasmic + 20 tRNA(Asn), cytoplasmic + 24 tRNA(Gln), cytoplasmic + 28 tRNA(Gly), cytoplasmic + 55 tRNA(Lys), cytoplasmic + 52 tRNA(Phe), cytoplasmic + 25 tRNA(Pro), cytoplasmic + 36 tRNA(Ser), cytoplasmic + 32 tRNA(Thr), cytoplasmic + 28 tRNA(Asp), cytoplasmic + KLMA 40179 peptide + 27 s_1583 + 34 s_1591  (cytoplasm)

15726. r_KLMA_40191_peptide_translation
   1611 ATP + 3222 H2O + 1611 GTP + 59 Val-tRNA(Val) + 43 Ile-tRNA(Ile) + 61 Leu-tRNA(Leu) + 10 Trp-tRNA(Trp) + 13 Met-tRNA(Met) + 9 Cys-tRNA(Cys) + 16 His-tRNA(His) + 34 Tyr-tRNA(Tyr) + 44 Ala-tRNA(Ala) + 37 Asn-tRNA(Asn) + 18 Gln-tRNA(Gln) + 46 Gly-tRNA(Gly) + 77 Lys-tRNA(Lys) + 34 Phe-tRNA(Phe) + 47 Pro-tRNA(Pro) + 50 Ser-tRNA(Ser) + 44 Thr-tRNA(Thr) + 47 Asp-tRNA(Asp) + 44 s_0428 + 72 s_0748 → 3222 H+ + 1611 ADP + 3222 phosphate + 1611 GDP + 59 tRNA(Val), cytoplasmic + 43 tRNA(Ile), cytoplasmic + 61 tRNA(Leu), cytoplasmic + 10 tRNA(Trp), cytoplasmic + 13 tRNA(Met), cytoplasmic + 9 tRNA(Cys), cytoplasmic + 16 tRNA(His), cytoplasmic + 34 tRNA(Tyr), cytoplasmic + 44 tRNA(Ala), cytoplasmic + 37 tRNA(Asn), cytoplasmic + 18 tRNA(Gln), cytoplasmic + 46 tRNA(Gly), cytoplasmic + 77 tRNA(Lys), cytoplasmic + 34 tRNA(Phe), cytoplasmic + 47 tRNA(Pro), cytoplasmic + 50 tRNA(Ser), cytoplasmic + 44 tRNA(Thr), cytoplasmic + 47 tRNA(Asp), cytoplasmic + KLMA 40191 peptide + 44 s_1583 + 72 s_1591  (cytoplasm)

15727. r_KLMA_40194_peptide_translation
   1181 ATP + 2362 H2O + 1181 GTP + 45 Val-tRNA(Val) + 33 Ile-tRNA(Ile) + 59 Leu-tRNA(Leu) + 3 Trp-tRNA(Trp) + 11 Met-tRNA(Met) + 10 Cys-tRNA(Cys) + 12 His-tRNA(His) + 21 Tyr-tRNA(Tyr) + 38 Ala-tRNA(Ala) + 31 Asn-tRNA(Asn) + 12 Gln-tRNA(Gln) + 40 Gly-tRNA(Gly) + 40 Lys-tRNA(Lys) + 17 Phe-tRNA(Phe) + 34 Pro-tRNA(Pro) + 53 Ser-tRNA(Ser) + 31 Thr-tRNA(Thr) + 49 Asp-tRNA(Asp) + 23 s_0428 + 28 s_0748 → 2362 H+ + 1181 ADP + 2362 phosphate + 1181 GDP + 45 tRNA(Val), cytoplasmic + 33 tRNA(Ile), cytoplasmic + 59 tRNA(Leu), cytoplasmic + 3 tRNA(Trp), cytoplasmic + 11 tRNA(Met), cytoplasmic + 10 tRNA(Cys), cytoplasmic + 12 tRNA(His), cytoplasmic + 21 tRNA(Tyr), cytoplasmic + 38 tRNA(Ala), cytoplasmic + 31 tRNA(Asn), cytoplasmic + 12 tRNA(Gln), cytoplasmic + 40 tRNA(Gly), cytoplasmic + 40 tRNA(Lys), cytoplasmic + 17 tRNA(Phe), cytoplasmic + 34 tRNA(Pro), cytoplasmic + 53 tRNA(Ser), cytoplasmic + 31 tRNA(Thr), cytoplasmic + 49 tRNA(Asp), cytoplasmic + KLMA 40194 peptide + 23 s_1583 + 28 s_1591  (cytoplasm)

15728. r_KLMA_40198_peptide_translation
   947 ATP + 1894 H2O + 947 GTP + 29 Val-tRNA(Val) + 25 Ile-tRNA(Ile) + 41 Leu-tRNA(Leu) + 8 Trp-tRNA(Trp) + 6 Met-tRNA(Met) + 7 Cys-tRNA(Cys) + 8 His-tRNA(His) + 21 Tyr-tRNA(Tyr) + 43 Ala-tRNA(Ala) + 21 Asn-tRNA(Asn) + 18 Gln-tRNA(Gln) + 32 Gly-tRNA(Gly) + 38 Lys-tRNA(Lys) + 23 Phe-tRNA(Phe) + 27 Pro-tRNA(Pro) + 33 Ser-tRNA(Ser) + 16 Thr-tRNA(Thr) + 29 Asp-tRNA(Asp) + 18 s_0428 + 30 s_0748 → 1894 H+ + 947 ADP + 1894 phosphate + 947 GDP + 29 tRNA(Val), cytoplasmic + 25 tRNA(Ile), cytoplasmic + 41 tRNA(Leu), cytoplasmic + 8 tRNA(Trp), cytoplasmic + 6 tRNA(Met), cytoplasmic + 7 tRNA(Cys), cytoplasmic + 8 tRNA(His), cytoplasmic + 21 tRNA(Tyr), cytoplasmic + 43 tRNA(Ala), cytoplasmic + 21 tRNA(Asn), cytoplasmic + 18 tRNA(Gln), cytoplasmic + 32 tRNA(Gly), cytoplasmic + 38 tRNA(Lys), cytoplasmic + 23 tRNA(Phe), cytoplasmic + 27 tRNA(Pro), cytoplasmic + 33 tRNA(Ser), cytoplasmic + 16 tRNA(Thr), cytoplasmic + 29 tRNA(Asp), cytoplasmic + KLMA 40198 peptide + 18 s_1583 + 30 s_1591  (cytoplasm)

15729. r_KLMA_40217_peptide_translation
   2037 ATP + 4074 H2O + 2037 GTP + 57 Val-tRNA(Val) + 67 Ile-tRNA(Ile) + 85 Leu-tRNA(Leu) + 11 Trp-tRNA(Trp) + 29 Met-tRNA(Met) + 18 Cys-tRNA(Cys) + 24 His-tRNA(His) + 59 Tyr-tRNA(Tyr) + 61 Ala-tRNA(Ala) + 52 Asn-tRNA(Asn) + 45 Gln-tRNA(Gln) + 55 Gly-tRNA(Gly) + 53 Lys-tRNA(Lys) + 61 Phe-tRNA(Phe) + 41 Pro-tRNA(Pro) + 86 Ser-tRNA(Ser) + 58 Thr-tRNA(Thr) + 58 Asp-tRNA(Asp) + 41 s_0428 + 57 s_0748 → 4074 H+ + 2037 ADP + 4074 phosphate + 2037 GDP + 57 tRNA(Val), cytoplasmic + 67 tRNA(Ile), cytoplasmic + 85 tRNA(Leu), cytoplasmic + 11 tRNA(Trp), cytoplasmic + 29 tRNA(Met), cytoplasmic + 18 tRNA(Cys), cytoplasmic + 24 tRNA(His), cytoplasmic + 59 tRNA(Tyr), cytoplasmic + 61 tRNA(Ala), cytoplasmic + 52 tRNA(Asn), cytoplasmic + 45 tRNA(Gln), cytoplasmic + 55 tRNA(Gly), cytoplasmic + 53 tRNA(Lys), cytoplasmic + 61 tRNA(Phe), cytoplasmic + 41 tRNA(Pro), cytoplasmic + 86 tRNA(Ser), cytoplasmic + 58 tRNA(Thr), cytoplasmic + 58 tRNA(Asp), cytoplasmic + KLMA 40217 peptide + 41 s_1583 + 57 s_1591  (cytoplasm)

15730. r_KLMA_40218_peptide_translation
   661 ATP + 1322 H2O + 661 GTP + 38 Val-tRNA(Val) + 23 Ile-tRNA(Ile) + 19 Leu-tRNA(Leu) + 3 Trp-tRNA(Trp) + 6 Met-tRNA(Met) + 2 Cys-tRNA(Cys) + 7 His-tRNA(His) + 10 Tyr-tRNA(Tyr) + 33 Ala-tRNA(Ala) + 12 Asn-tRNA(Asn) + 5 Gln-tRNA(Gln) + 28 Gly-tRNA(Gly) + 30 Lys-tRNA(Lys) + 11 Phe-tRNA(Phe) + 11 Pro-tRNA(Pro) + 22 Ser-tRNA(Ser) + 23 Thr-tRNA(Thr) + 24 Asp-tRNA(Asp) + 8 s_0428 + 15 s_0748 → 1322 H+ + 661 ADP + 1322 phosphate + 661 GDP + 38 tRNA(Val), cytoplasmic + 23 tRNA(Ile), cytoplasmic + 19 tRNA(Leu), cytoplasmic + 3 tRNA(Trp), cytoplasmic + 6 tRNA(Met), cytoplasmic + 2 tRNA(Cys), cytoplasmic + 7 tRNA(His), cytoplasmic + 10 tRNA(Tyr), cytoplasmic + 33 tRNA(Ala), cytoplasmic + 12 tRNA(Asn), cytoplasmic + 5 tRNA(Gln), cytoplasmic + 28 tRNA(Gly), cytoplasmic + 30 tRNA(Lys), cytoplasmic + 11 tRNA(Phe), cytoplasmic + 11 tRNA(Pro), cytoplasmic + 22 tRNA(Ser), cytoplasmic + 23 tRNA(Thr), cytoplasmic + 24 tRNA(Asp), cytoplasmic + KLMA 40218 peptide + 8 s_1583 + 15 s_1591  (cytoplasm)

15731. r_KLMA_40220_peptide_translation
   699 ATP + 1398 H2O + 699 GTP + 35 Val-tRNA(Val) + 21 Ile-tRNA(Ile) + 26 Leu-tRNA(Leu) + 5 Trp-tRNA(Trp) + 7 Met-tRNA(Met) + 9 Cys-tRNA(Cys) + 8 His-tRNA(His) + 12 Tyr-tRNA(Tyr) + 31 Ala-tRNA(Ala) + 13 Asn-tRNA(Asn) + 9 Gln-tRNA(Gln) + 42 Gly-tRNA(Gly) + 28 Lys-tRNA(Lys) + 9 Phe-tRNA(Phe) + 12 Pro-tRNA(Pro) + 22 Ser-tRNA(Ser) + 15 Thr-tRNA(Thr) + 20 Asp-tRNA(Asp) + 6 s_0428 + 19 s_0748 → 1398 H+ + 699 ADP + 1398 phosphate + 699 GDP + 35 tRNA(Val), cytoplasmic + 21 tRNA(Ile), cytoplasmic + 26 tRNA(Leu), cytoplasmic + 5 tRNA(Trp), cytoplasmic + 7 tRNA(Met), cytoplasmic + 9 tRNA(Cys), cytoplasmic + 8 tRNA(His), cytoplasmic + 12 tRNA(Tyr), cytoplasmic + 31 tRNA(Ala), cytoplasmic + 13 tRNA(Asn), cytoplasmic + 9 tRNA(Gln), cytoplasmic + 42 tRNA(Gly), cytoplasmic + 28 tRNA(Lys), cytoplasmic + 9 tRNA(Phe), cytoplasmic + 12 tRNA(Pro), cytoplasmic + 22 tRNA(Ser), cytoplasmic + 15 tRNA(Thr), cytoplasmic + 20 tRNA(Asp), cytoplasmic + KLMA 40220 peptide + 6 s_1583 + 19 s_1591  (cytoplasm)

15732. r_KLMA_40225_peptide_translation
   501 ATP + 1002 H2O + 501 GTP + 21 Val-tRNA(Val) + 15 Ile-tRNA(Ile) + 30 Leu-tRNA(Leu) + 6 Trp-tRNA(Trp) + 9 Met-tRNA(Met) + 4 Cys-tRNA(Cys) + 4 His-tRNA(His) + 7 Tyr-tRNA(Tyr) + 10 Ala-tRNA(Ala) + 6 Asn-tRNA(Asn) + 3 Gln-tRNA(Gln) + 16 Gly-tRNA(Gly) + 23 Lys-tRNA(Lys) + 7 Phe-tRNA(Phe) + 16 Pro-tRNA(Pro) + 13 Ser-tRNA(Ser) + 14 Thr-tRNA(Thr) + 20 Asp-tRNA(Asp) + 8 s_0428 + 18 s_0748 → 1002 H+ + 501 ADP + 1002 phosphate + 501 GDP + 21 tRNA(Val), cytoplasmic + 15 tRNA(Ile), cytoplasmic + 30 tRNA(Leu), cytoplasmic + 6 tRNA(Trp), cytoplasmic + 9 tRNA(Met), cytoplasmic + 4 tRNA(Cys), cytoplasmic + 4 tRNA(His), cytoplasmic + 7 tRNA(Tyr), cytoplasmic + 10 tRNA(Ala), cytoplasmic + 6 tRNA(Asn), cytoplasmic + 3 tRNA(Gln), cytoplasmic + 16 tRNA(Gly), cytoplasmic + 23 tRNA(Lys), cytoplasmic + 7 tRNA(Phe), cytoplasmic + 16 tRNA(Pro), cytoplasmic + 13 tRNA(Ser), cytoplasmic + 14 tRNA(Thr), cytoplasmic + 20 tRNA(Asp), cytoplasmic + KLMA 40225 peptide + 8 s_1583 + 18 s_1591  (cytoplasm)

15733. r_KLMA_40231_peptide_translation
   3297 ATP + 6594 H2O + 3297 GTP + 95 Val-tRNA(Val) + 96 Ile-tRNA(Ile) + 132 Leu-tRNA(Leu) + 27 Trp-tRNA(Trp) + 46 Met-tRNA(Met) + 13 Cys-tRNA(Cys) + 55 His-tRNA(His) + 58 Tyr-tRNA(Tyr) + 80 Ala-tRNA(Ala) + 114 Asn-tRNA(Asn) + 73 Gln-tRNA(Gln) + 78 Gly-tRNA(Gly) + 113 Lys-tRNA(Lys) + 62 Phe-tRNA(Phe) + 68 Pro-tRNA(Pro) + 146 Ser-tRNA(Ser) + 78 Thr-tRNA(Thr) + 107 Asp-tRNA(Asp) + 93 s_0428 + 114 s_0748 → 6594 H+ + 3297 ADP + 6594 phosphate + 3297 GDP + 95 tRNA(Val), cytoplasmic + 96 tRNA(Ile), cytoplasmic + 132 tRNA(Leu), cytoplasmic + 27 tRNA(Trp), cytoplasmic + 46 tRNA(Met), cytoplasmic + 13 tRNA(Cys), cytoplasmic + 55 tRNA(His), cytoplasmic + 58 tRNA(Tyr), cytoplasmic + 80 tRNA(Ala), cytoplasmic + 114 tRNA(Asn), cytoplasmic + 73 tRNA(Gln), cytoplasmic + 78 tRNA(Gly), cytoplasmic + 113 tRNA(Lys), cytoplasmic + 62 tRNA(Phe), cytoplasmic + 68 tRNA(Pro), cytoplasmic + 146 tRNA(Ser), cytoplasmic + 78 tRNA(Thr), cytoplasmic + 107 tRNA(Asp), cytoplasmic + KLMA 40231 peptide + 93 s_1583 + 114 s_1591  (cytoplasm)

15734. r_KLMA_40238_peptide_translation
   1021 ATP + 2042 H2O + 1021 GTP + 22 Val-tRNA(Val) + 23 Ile-tRNA(Ile) + 46 Leu-tRNA(Leu) + 8 Trp-tRNA(Trp) + 15 Met-tRNA(Met) + 8 Cys-tRNA(Cys) + 13 His-tRNA(His) + 19 Tyr-tRNA(Tyr) + 24 Ala-tRNA(Ala) + 19 Asn-tRNA(Asn) + 15 Gln-tRNA(Gln) + 35 Gly-tRNA(Gly) + 37 Lys-tRNA(Lys) + 21 Phe-tRNA(Phe) + 31 Pro-tRNA(Pro) + 58 Ser-tRNA(Ser) + 26 Thr-tRNA(Thr) + 34 Asp-tRNA(Asp) + 27 s_0428 + 29 s_0748 → 2042 H+ + 1021 ADP + 2042 phosphate + 1021 GDP + 22 tRNA(Val), cytoplasmic + 23 tRNA(Ile), cytoplasmic + 46 tRNA(Leu), cytoplasmic + 8 tRNA(Trp), cytoplasmic + 15 tRNA(Met), cytoplasmic + 8 tRNA(Cys), cytoplasmic + 13 tRNA(His), cytoplasmic + 19 tRNA(Tyr), cytoplasmic + 24 tRNA(Ala), cytoplasmic + 19 tRNA(Asn), cytoplasmic + 15 tRNA(Gln), cytoplasmic + 35 tRNA(Gly), cytoplasmic + 37 tRNA(Lys), cytoplasmic + 21 tRNA(Phe), cytoplasmic + 31 tRNA(Pro), cytoplasmic + 58 tRNA(Ser), cytoplasmic + 26 tRNA(Thr), cytoplasmic + 34 tRNA(Asp), cytoplasmic + KLMA 40238 peptide + 27 s_1583 + 29 s_1591  (cytoplasm)

15735. r_KLMA_40244_peptide_translation
   2997 ATP + 5994 H2O + 2997 GTP + 95 Val-tRNA(Val) + 83 Ile-tRNA(Ile) + 130 Leu-tRNA(Leu) + 19 Trp-tRNA(Trp) + 40 Met-tRNA(Met) + 30 Cys-tRNA(Cys) + 30 His-tRNA(His) + 73 Tyr-tRNA(Tyr) + 94 Ala-tRNA(Ala) + 58 Asn-tRNA(Asn) + 54 Gln-tRNA(Gln) + 107 Gly-tRNA(Gly) + 82 Lys-tRNA(Lys) + 95 Phe-tRNA(Phe) + 65 Pro-tRNA(Pro) + 128 Ser-tRNA(Ser) + 88 Thr-tRNA(Thr) + 66 Asp-tRNA(Asp) + 69 s_0428 + 92 s_0748 → 5994 H+ + 2997 ADP + 5994 phosphate + 2997 GDP + 95 tRNA(Val), cytoplasmic + 83 tRNA(Ile), cytoplasmic + 130 tRNA(Leu), cytoplasmic + 19 tRNA(Trp), cytoplasmic + 40 tRNA(Met), cytoplasmic + 30 tRNA(Cys), cytoplasmic + 30 tRNA(His), cytoplasmic + 73 tRNA(Tyr), cytoplasmic + 94 tRNA(Ala), cytoplasmic + 58 tRNA(Asn), cytoplasmic + 54 tRNA(Gln), cytoplasmic + 107 tRNA(Gly), cytoplasmic + 82 tRNA(Lys), cytoplasmic + 95 tRNA(Phe), cytoplasmic + 65 tRNA(Pro), cytoplasmic + 128 tRNA(Ser), cytoplasmic + 88 tRNA(Thr), cytoplasmic + 66 tRNA(Asp), cytoplasmic + KLMA 40244 peptide + 69 s_1583 + 92 s_1591  (cytoplasm)

15736. r_KLMA_40245_peptide_translation
   3033 ATP + 6066 H2O + 3033 GTP + 97 Val-tRNA(Val) + 84 Ile-tRNA(Ile) + 128 Leu-tRNA(Leu) + 22 Trp-tRNA(Trp) + 40 Met-tRNA(Met) + 28 Cys-tRNA(Cys) + 29 His-tRNA(His) + 73 Tyr-tRNA(Tyr) + 108 Ala-tRNA(Ala) + 65 Asn-tRNA(Asn) + 53 Gln-tRNA(Gln) + 101 Gly-tRNA(Gly) + 94 Lys-tRNA(Lys) + 99 Phe-tRNA(Phe) + 60 Pro-tRNA(Pro) + 132 Ser-tRNA(Ser) + 84 Thr-tRNA(Thr) + 65 Asp-tRNA(Asp) + 67 s_0428 + 87 s_0748 → 6066 H+ + 3033 ADP + 6066 phosphate + 3033 GDP + 97 tRNA(Val), cytoplasmic + 84 tRNA(Ile), cytoplasmic + 128 tRNA(Leu), cytoplasmic + 22 tRNA(Trp), cytoplasmic + 40 tRNA(Met), cytoplasmic + 28 tRNA(Cys), cytoplasmic + 29 tRNA(His), cytoplasmic + 73 tRNA(Tyr), cytoplasmic + 108 tRNA(Ala), cytoplasmic + 65 tRNA(Asn), cytoplasmic + 53 tRNA(Gln), cytoplasmic + 101 tRNA(Gly), cytoplasmic + 94 tRNA(Lys), cytoplasmic + 99 tRNA(Phe), cytoplasmic + 60 tRNA(Pro), cytoplasmic + 132 tRNA(Ser), cytoplasmic + 84 tRNA(Thr), cytoplasmic + 65 tRNA(Asp), cytoplasmic + KLMA 40245 peptide + 67 s_1583 + 87 s_1591  (cytoplasm)

15737. r_KLMA_40257_peptide_translation
   1519 ATP + 3038 H2O + 1519 GTP + 42 Val-tRNA(Val) + 56 Ile-tRNA(Ile) + 91 Leu-tRNA(Leu) + 21 Trp-tRNA(Trp) + 16 Met-tRNA(Met) + 14 Cys-tRNA(Cys) + 29 His-tRNA(His) + 42 Tyr-tRNA(Tyr) + 28 Ala-tRNA(Ala) + 45 Asn-tRNA(Asn) + 18 Gln-tRNA(Gln) + 48 Gly-tRNA(Gly) + 49 Lys-tRNA(Lys) + 48 Phe-tRNA(Phe) + 34 Pro-tRNA(Pro) + 49 Ser-tRNA(Ser) + 41 Thr-tRNA(Thr) + 31 Asp-tRNA(Asp) + 24 s_0428 + 33 s_0748 → 3038 H+ + 1519 ADP + 3038 phosphate + 1519 GDP + 42 tRNA(Val), cytoplasmic + 56 tRNA(Ile), cytoplasmic + 91 tRNA(Leu), cytoplasmic + 21 tRNA(Trp), cytoplasmic + 16 tRNA(Met), cytoplasmic + 14 tRNA(Cys), cytoplasmic + 29 tRNA(His), cytoplasmic + 42 tRNA(Tyr), cytoplasmic + 28 tRNA(Ala), cytoplasmic + 45 tRNA(Asn), cytoplasmic + 18 tRNA(Gln), cytoplasmic + 48 tRNA(Gly), cytoplasmic + 49 tRNA(Lys), cytoplasmic + 48 tRNA(Phe), cytoplasmic + 34 tRNA(Pro), cytoplasmic + 49 tRNA(Ser), cytoplasmic + 41 tRNA(Thr), cytoplasmic + 31 tRNA(Asp), cytoplasmic + KLMA 40257 peptide + 24 s_1583 + 33 s_1591  (cytoplasm)

15738. r_KLMA_40259_peptide_translation
   1169 ATP + 2338 H2O + 1169 GTP + 35 Val-tRNA(Val) + 39 Ile-tRNA(Ile) + 40 Leu-tRNA(Leu) + 3 Trp-tRNA(Trp) + 25 Met-tRNA(Met) + 10 Cys-tRNA(Cys) + 10 His-tRNA(His) + 20 Tyr-tRNA(Tyr) + 47 Ala-tRNA(Ala) + 23 Asn-tRNA(Asn) + 15 Gln-tRNA(Gln) + 66 Gly-tRNA(Gly) + 40 Lys-tRNA(Lys) + 18 Phe-tRNA(Phe) + 30 Pro-tRNA(Pro) + 48 Ser-tRNA(Ser) + 34 Thr-tRNA(Thr) + 30 Asp-tRNA(Asp) + 20 s_0428 + 31 s_0748 → 2338 H+ + 1169 ADP + 2338 phosphate + 1169 GDP + 35 tRNA(Val), cytoplasmic + 39 tRNA(Ile), cytoplasmic + 40 tRNA(Leu), cytoplasmic + 3 tRNA(Trp), cytoplasmic + 25 tRNA(Met), cytoplasmic + 10 tRNA(Cys), cytoplasmic + 10 tRNA(His), cytoplasmic + 20 tRNA(Tyr), cytoplasmic + 47 tRNA(Ala), cytoplasmic + 23 tRNA(Asn), cytoplasmic + 15 tRNA(Gln), cytoplasmic + 66 tRNA(Gly), cytoplasmic + 40 tRNA(Lys), cytoplasmic + 18 tRNA(Phe), cytoplasmic + 30 tRNA(Pro), cytoplasmic + 48 tRNA(Ser), cytoplasmic + 34 tRNA(Thr), cytoplasmic + 30 tRNA(Asp), cytoplasmic + KLMA 40259 peptide + 20 s_1583 + 31 s_1591  (cytoplasm)

15739. r_KLMA_40266_peptide_translation
   1581 ATP + 3162 H2O + 1581 GTP + 40 Val-tRNA(Val) + 55 Ile-tRNA(Ile) + 82 Leu-tRNA(Leu) + 19 Trp-tRNA(Trp) + 19 Met-tRNA(Met) + 17 Cys-tRNA(Cys) + 21 His-tRNA(His) + 38 Tyr-tRNA(Tyr) + 42 Ala-tRNA(Ala) + 45 Asn-tRNA(Asn) + 24 Gln-tRNA(Gln) + 40 Gly-tRNA(Gly) + 56 Lys-tRNA(Lys) + 37 Phe-tRNA(Phe) + 32 Pro-tRNA(Pro) + 64 Ser-tRNA(Ser) + 39 Thr-tRNA(Thr) + 45 Asp-tRNA(Asp) + 36 s_0428 + 39 s_0748 → 3162 H+ + 1581 ADP + 3162 phosphate + 1581 GDP + 40 tRNA(Val), cytoplasmic + 55 tRNA(Ile), cytoplasmic + 82 tRNA(Leu), cytoplasmic + 19 tRNA(Trp), cytoplasmic + 19 tRNA(Met), cytoplasmic + 17 tRNA(Cys), cytoplasmic + 21 tRNA(His), cytoplasmic + 38 tRNA(Tyr), cytoplasmic + 42 tRNA(Ala), cytoplasmic + 45 tRNA(Asn), cytoplasmic + 24 tRNA(Gln), cytoplasmic + 40 tRNA(Gly), cytoplasmic + 56 tRNA(Lys), cytoplasmic + 37 tRNA(Phe), cytoplasmic + 32 tRNA(Pro), cytoplasmic + 64 tRNA(Ser), cytoplasmic + 39 tRNA(Thr), cytoplasmic + 45 tRNA(Asp), cytoplasmic + KLMA 40266 peptide + 36 s_1583 + 39 s_1591  (cytoplasm)

15740. r_KLMA_40267_peptide_translation
   953 ATP + 1906 H2O + 953 GTP + 21 Val-tRNA(Val) + 28 Ile-tRNA(Ile) + 43 Leu-tRNA(Leu) + 11 Trp-tRNA(Trp) + 14 Met-tRNA(Met) + 3 Cys-tRNA(Cys) + 6 His-tRNA(His) + 17 Tyr-tRNA(Tyr) + 19 Ala-tRNA(Ala) + 31 Asn-tRNA(Asn) + 20 Gln-tRNA(Gln) + 20 Gly-tRNA(Gly) + 36 Lys-tRNA(Lys) + 27 Phe-tRNA(Phe) + 30 Pro-tRNA(Pro) + 35 Ser-tRNA(Ser) + 27 Thr-tRNA(Thr) + 43 Asp-tRNA(Asp) + 21 s_0428 + 24 s_0748 → 1906 H+ + 953 ADP + 1906 phosphate + 953 GDP + 21 tRNA(Val), cytoplasmic + 28 tRNA(Ile), cytoplasmic + 43 tRNA(Leu), cytoplasmic + 11 tRNA(Trp), cytoplasmic + 14 tRNA(Met), cytoplasmic + 3 tRNA(Cys), cytoplasmic + 6 tRNA(His), cytoplasmic + 17 tRNA(Tyr), cytoplasmic + 19 tRNA(Ala), cytoplasmic + 31 tRNA(Asn), cytoplasmic + 20 tRNA(Gln), cytoplasmic + 20 tRNA(Gly), cytoplasmic + 36 tRNA(Lys), cytoplasmic + 27 tRNA(Phe), cytoplasmic + 30 tRNA(Pro), cytoplasmic + 35 tRNA(Ser), cytoplasmic + 27 tRNA(Thr), cytoplasmic + 43 tRNA(Asp), cytoplasmic + KLMA 40267 peptide + 21 s_1583 + 24 s_1591  (cytoplasm)

15741. r_KLMA_40268_peptide_translation
   435 ATP + 870 H2O + 435 GTP + 15 Val-tRNA(Val) + 14 Ile-tRNA(Ile) + 20 Leu-tRNA(Leu) + 5 Trp-tRNA(Trp) + 5 Met-tRNA(Met) + 3 Cys-tRNA(Cys) + 7 His-tRNA(His) + 7 Tyr-tRNA(Tyr) + 14 Ala-tRNA(Ala) + 11 Asn-tRNA(Asn) + 7 Gln-tRNA(Gln) + 10 Gly-tRNA(Gly) + 17 Lys-tRNA(Lys) + 8 Phe-tRNA(Phe) + 11 Pro-tRNA(Pro) + 13 Ser-tRNA(Ser) + 11 Thr-tRNA(Thr) + 19 Asp-tRNA(Asp) + 6 s_0428 + 14 s_0748 → 870 H+ + 435 ADP + 870 phosphate + 435 GDP + 15 tRNA(Val), cytoplasmic + 14 tRNA(Ile), cytoplasmic + 20 tRNA(Leu), cytoplasmic + 5 tRNA(Trp), cytoplasmic + 5 tRNA(Met), cytoplasmic + 3 tRNA(Cys), cytoplasmic + 7 tRNA(His), cytoplasmic + 7 tRNA(Tyr), cytoplasmic + 14 tRNA(Ala), cytoplasmic + 11 tRNA(Asn), cytoplasmic + 7 tRNA(Gln), cytoplasmic + 10 tRNA(Gly), cytoplasmic + 17 tRNA(Lys), cytoplasmic + 8 tRNA(Phe), cytoplasmic + 11 tRNA(Pro), cytoplasmic + 13 tRNA(Ser), cytoplasmic + 11 tRNA(Thr), cytoplasmic + 19 tRNA(Asp), cytoplasmic + KLMA 40268 peptide + 6 s_1583 + 14 s_1591  (cytoplasm)

15742. r_KLMA_40290_peptide_translation
   601 ATP + 1202 H2O + 601 GTP + 21 Val-tRNA(Val) + 19 Ile-tRNA(Ile) + 33 Leu-tRNA(Leu) + 4 Trp-tRNA(Trp) + 7 Met-tRNA(Met) + 6 Cys-tRNA(Cys) + 6 His-tRNA(His) + 13 Tyr-tRNA(Tyr) + 18 Ala-tRNA(Ala) + 6 Asn-tRNA(Asn) + 10 Gln-tRNA(Gln) + 17 Gly-tRNA(Gly) + 18 Lys-tRNA(Lys) + 11 Phe-tRNA(Phe) + 10 Pro-tRNA(Pro) + 17 Ser-tRNA(Ser) + 18 Thr-tRNA(Thr) + 18 Asp-tRNA(Asp) + 14 s_0428 + 34 s_0748 → 1202 H+ + 601 ADP + 1202 phosphate + 601 GDP + 21 tRNA(Val), cytoplasmic + 19 tRNA(Ile), cytoplasmic + 33 tRNA(Leu), cytoplasmic + 4 tRNA(Trp), cytoplasmic + 7 tRNA(Met), cytoplasmic + 6 tRNA(Cys), cytoplasmic + 6 tRNA(His), cytoplasmic + 13 tRNA(Tyr), cytoplasmic + 18 tRNA(Ala), cytoplasmic + 6 tRNA(Asn), cytoplasmic + 10 tRNA(Gln), cytoplasmic + 17 tRNA(Gly), cytoplasmic + 18 tRNA(Lys), cytoplasmic + 11 tRNA(Phe), cytoplasmic + 10 tRNA(Pro), cytoplasmic + 17 tRNA(Ser), cytoplasmic + 18 tRNA(Thr), cytoplasmic + 18 tRNA(Asp), cytoplasmic + KLMA 40290 peptide + 14 s_1583 + 34 s_1591  (cytoplasm)

15743. r_KLMA_40301_peptide_translation
   355 ATP + 710 H2O + 355 GTP + 13 Val-tRNA(Val) + 11 Ile-tRNA(Ile) + 16 Leu-tRNA(Leu) + 3 Trp-tRNA(Trp) + 2 Met-tRNA(Met) + 7 Cys-tRNA(Cys) + 5 His-tRNA(His) + 6 Tyr-tRNA(Tyr) + 13 Ala-tRNA(Ala) + 8 Asn-tRNA(Asn) + 10 Gln-tRNA(Gln) + 13 Gly-tRNA(Gly) + 11 Lys-tRNA(Lys) + 7 Phe-tRNA(Phe) + 4 Pro-tRNA(Pro) + 10 Ser-tRNA(Ser) + 12 Thr-tRNA(Thr) + 11 Asp-tRNA(Asp) + s_0428 + 14 s_0748 → 710 H+ + 355 ADP + 710 phosphate + 355 GDP + 13 tRNA(Val), cytoplasmic + 11 tRNA(Ile), cytoplasmic + 16 tRNA(Leu), cytoplasmic + 3 tRNA(Trp), cytoplasmic + 2 tRNA(Met), cytoplasmic + 7 tRNA(Cys), cytoplasmic + 5 tRNA(His), cytoplasmic + 6 tRNA(Tyr), cytoplasmic + 13 tRNA(Ala), cytoplasmic + 8 tRNA(Asn), cytoplasmic + 10 tRNA(Gln), cytoplasmic + 13 tRNA(Gly), cytoplasmic + 11 tRNA(Lys), cytoplasmic + 7 tRNA(Phe), cytoplasmic + 4 tRNA(Pro), cytoplasmic + 10 tRNA(Ser), cytoplasmic + 12 tRNA(Thr), cytoplasmic + 11 tRNA(Asp), cytoplasmic + KLMA 40301 peptide + s_1583 + 14 s_1591  (cytoplasm)

15744. r_KLMA_40309_peptide_translation
   439 ATP + 878 H2O + 439 GTP + 18 Val-tRNA(Val) + 9 Ile-tRNA(Ile) + 30 Leu-tRNA(Leu) + Trp-tRNA(Trp) + 5 Met-tRNA(Met) + 2 Cys-tRNA(Cys) + 6 His-tRNA(His) + 7 Tyr-tRNA(Tyr) + 11 Ala-tRNA(Ala) + 9 Asn-tRNA(Asn) + 9 Gln-tRNA(Gln) + 8 Gly-tRNA(Gly) + 16 Lys-tRNA(Lys) + 8 Phe-tRNA(Phe) + 9 Pro-tRNA(Pro) + 30 Ser-tRNA(Ser) + 9 Thr-tRNA(Thr) + 11 Asp-tRNA(Asp) + 11 s_0428 + 10 s_0748 → 878 H+ + 439 ADP + 878 phosphate + 439 GDP + 18 tRNA(Val), cytoplasmic + 9 tRNA(Ile), cytoplasmic + 30 tRNA(Leu), cytoplasmic + tRNA(Trp), cytoplasmic + 5 tRNA(Met), cytoplasmic + 2 tRNA(Cys), cytoplasmic + 6 tRNA(His), cytoplasmic + 7 tRNA(Tyr), cytoplasmic + 11 tRNA(Ala), cytoplasmic + 9 tRNA(Asn), cytoplasmic + 9 tRNA(Gln), cytoplasmic + 8 tRNA(Gly), cytoplasmic + 16 tRNA(Lys), cytoplasmic + 8 tRNA(Phe), cytoplasmic + 9 tRNA(Pro), cytoplasmic + 30 tRNA(Ser), cytoplasmic + 9 tRNA(Thr), cytoplasmic + 11 tRNA(Asp), cytoplasmic + KLMA 40309 peptide + 11 s_1583 + 10 s_1591  (cytoplasm)

15745. r_KLMA_40310_peptide_translation
   675 ATP + 1350 H2O + 675 GTP + 23 Val-tRNA(Val) + 19 Ile-tRNA(Ile) + 35 Leu-tRNA(Leu) + 3 Trp-tRNA(Trp) + 7 Met-tRNA(Met) + 8 Cys-tRNA(Cys) + 5 His-tRNA(His) + 18 Tyr-tRNA(Tyr) + 19 Ala-tRNA(Ala) + 17 Asn-tRNA(Asn) + 12 Gln-tRNA(Gln) + 28 Gly-tRNA(Gly) + 18 Lys-tRNA(Lys) + 10 Phe-tRNA(Phe) + 13 Pro-tRNA(Pro) + 22 Ser-tRNA(Ser) + 14 Thr-tRNA(Thr) + 19 Asp-tRNA(Asp) + 18 s_0428 + 29 s_0748 → 1350 H+ + 675 ADP + 1350 phosphate + 675 GDP + 23 tRNA(Val), cytoplasmic + 19 tRNA(Ile), cytoplasmic + 35 tRNA(Leu), cytoplasmic + 3 tRNA(Trp), cytoplasmic + 7 tRNA(Met), cytoplasmic + 8 tRNA(Cys), cytoplasmic + 5 tRNA(His), cytoplasmic + 18 tRNA(Tyr), cytoplasmic + 19 tRNA(Ala), cytoplasmic + 17 tRNA(Asn), cytoplasmic + 12 tRNA(Gln), cytoplasmic + 28 tRNA(Gly), cytoplasmic + 18 tRNA(Lys), cytoplasmic + 10 tRNA(Phe), cytoplasmic + 13 tRNA(Pro), cytoplasmic + 22 tRNA(Ser), cytoplasmic + 14 tRNA(Thr), cytoplasmic + 19 tRNA(Asp), cytoplasmic + KLMA 40310 peptide + 18 s_1583 + 29 s_1591  (cytoplasm)

15746. r_KLMA_40337_peptide_translation
   1695 ATP + 3390 H2O + 1695 GTP + 49 Val-tRNA(Val) + 50 Ile-tRNA(Ile) + 99 Leu-tRNA(Leu) + 27 Trp-tRNA(Trp) + 26 Met-tRNA(Met) + 11 Cys-tRNA(Cys) + 22 His-tRNA(His) + 39 Tyr-tRNA(Tyr) + 40 Ala-tRNA(Ala) + 39 Asn-tRNA(Asn) + 39 Gln-tRNA(Gln) + 27 Gly-tRNA(Gly) + 55 Lys-tRNA(Lys) + 60 Phe-tRNA(Phe) + 28 Pro-tRNA(Pro) + 66 Ser-tRNA(Ser) + 36 Thr-tRNA(Thr) + 43 Asp-tRNA(Asp) + 45 s_0428 + 46 s_0748 → 3390 H+ + 1695 ADP + 3390 phosphate + 1695 GDP + 49 tRNA(Val), cytoplasmic + 50 tRNA(Ile), cytoplasmic + 99 tRNA(Leu), cytoplasmic + 27 tRNA(Trp), cytoplasmic + 26 tRNA(Met), cytoplasmic + 11 tRNA(Cys), cytoplasmic + 22 tRNA(His), cytoplasmic + 39 tRNA(Tyr), cytoplasmic + 40 tRNA(Ala), cytoplasmic + 39 tRNA(Asn), cytoplasmic + 39 tRNA(Gln), cytoplasmic + 27 tRNA(Gly), cytoplasmic + 55 tRNA(Lys), cytoplasmic + 60 tRNA(Phe), cytoplasmic + 28 tRNA(Pro), cytoplasmic + 66 tRNA(Ser), cytoplasmic + 36 tRNA(Thr), cytoplasmic + 43 tRNA(Asp), cytoplasmic + KLMA 40337 peptide + 45 s_1583 + 46 s_1591  (cytoplasm)

15747. r_KLMA_40338_peptide_translation
   597 ATP + 1194 H2O + 597 GTP + 27 Val-tRNA(Val) + 24 Ile-tRNA(Ile) + 27 Leu-tRNA(Leu) + Trp-tRNA(Trp) + 10 Met-tRNA(Met) + 5 Cys-tRNA(Cys) + 3 His-tRNA(His) + 6 Tyr-tRNA(Tyr) + 22 Ala-tRNA(Ala) + 7 Asn-tRNA(Asn) + 8 Gln-tRNA(Gln) + 21 Gly-tRNA(Gly) + 24 Lys-tRNA(Lys) + 8 Phe-tRNA(Phe) + 12 Pro-tRNA(Pro) + 25 Ser-tRNA(Ser) + 16 Thr-tRNA(Thr) + 19 Asp-tRNA(Asp) + 13 s_0428 + 20 s_0748 → 1194 H+ + 597 ADP + 1194 phosphate + 597 GDP + 27 tRNA(Val), cytoplasmic + 24 tRNA(Ile), cytoplasmic + 27 tRNA(Leu), cytoplasmic + tRNA(Trp), cytoplasmic + 10 tRNA(Met), cytoplasmic + 5 tRNA(Cys), cytoplasmic + 3 tRNA(His), cytoplasmic + 6 tRNA(Tyr), cytoplasmic + 22 tRNA(Ala), cytoplasmic + 7 tRNA(Asn), cytoplasmic + 8 tRNA(Gln), cytoplasmic + 21 tRNA(Gly), cytoplasmic + 24 tRNA(Lys), cytoplasmic + 8 tRNA(Phe), cytoplasmic + 12 tRNA(Pro), cytoplasmic + 25 tRNA(Ser), cytoplasmic + 16 tRNA(Thr), cytoplasmic + 19 tRNA(Asp), cytoplasmic + KLMA 40338 peptide + 13 s_1583 + 20 s_1591  (cytoplasm)

15748. r_KLMA_40342_peptide_translation
   1047 ATP + 2094 H2O + 1047 GTP + 46 Val-tRNA(Val) + 43 Ile-tRNA(Ile) + 49 Leu-tRNA(Leu) + 2 Trp-tRNA(Trp) + 14 Met-tRNA(Met) + 7 Cys-tRNA(Cys) + 9 His-tRNA(His) + 15 Tyr-tRNA(Tyr) + 42 Ala-tRNA(Ala) + 27 Asn-tRNA(Asn) + 19 Gln-tRNA(Gln) + 27 Gly-tRNA(Gly) + 37 Lys-tRNA(Lys) + 16 Phe-tRNA(Phe) + 18 Pro-tRNA(Pro) + 38 Ser-tRNA(Ser) + 35 Thr-tRNA(Thr) + 28 Asp-tRNA(Asp) + 15 s_0428 + 36 s_0748 → 2094 H+ + 1047 ADP + 2094 phosphate + 1047 GDP + 46 tRNA(Val), cytoplasmic + 43 tRNA(Ile), cytoplasmic + 49 tRNA(Leu), cytoplasmic + 2 tRNA(Trp), cytoplasmic + 14 tRNA(Met), cytoplasmic + 7 tRNA(Cys), cytoplasmic + 9 tRNA(His), cytoplasmic + 15 tRNA(Tyr), cytoplasmic + 42 tRNA(Ala), cytoplasmic + 27 tRNA(Asn), cytoplasmic + 19 tRNA(Gln), cytoplasmic + 27 tRNA(Gly), cytoplasmic + 37 tRNA(Lys), cytoplasmic + 16 tRNA(Phe), cytoplasmic + 18 tRNA(Pro), cytoplasmic + 38 tRNA(Ser), cytoplasmic + 35 tRNA(Thr), cytoplasmic + 28 tRNA(Asp), cytoplasmic + KLMA 40342 peptide + 15 s_1583 + 36 s_1591  (cytoplasm)

15749. r_KLMA_40343_peptide_translation
   565 ATP + 1130 H2O + 565 GTP + 22 Val-tRNA(Val) + 26 Ile-tRNA(Ile) + 23 Leu-tRNA(Leu) + Trp-tRNA(Trp) + 10 Met-tRNA(Met) + 4 Cys-tRNA(Cys) + 4 His-tRNA(His) + 10 Tyr-tRNA(Tyr) + 18 Ala-tRNA(Ala) + 11 Asn-tRNA(Asn) + 13 Gln-tRNA(Gln) + 23 Gly-tRNA(Gly) + 28 Lys-tRNA(Lys) + 14 Phe-tRNA(Phe) + 15 Pro-tRNA(Pro) + 15 Ser-tRNA(Ser) + 14 Thr-tRNA(Thr) + 14 Asp-tRNA(Asp) + 4 s_0428 + 13 s_0748 → 1130 H+ + 565 ADP + 1130 phosphate + 565 GDP + 22 tRNA(Val), cytoplasmic + 26 tRNA(Ile), cytoplasmic + 23 tRNA(Leu), cytoplasmic + tRNA(Trp), cytoplasmic + 10 tRNA(Met), cytoplasmic + 4 tRNA(Cys), cytoplasmic + 4 tRNA(His), cytoplasmic + 10 tRNA(Tyr), cytoplasmic + 18 tRNA(Ala), cytoplasmic + 11 tRNA(Asn), cytoplasmic + 13 tRNA(Gln), cytoplasmic + 23 tRNA(Gly), cytoplasmic + 28 tRNA(Lys), cytoplasmic + 14 tRNA(Phe), cytoplasmic + 15 tRNA(Pro), cytoplasmic + 15 tRNA(Ser), cytoplasmic + 14 tRNA(Thr), cytoplasmic + 14 tRNA(Asp), cytoplasmic + KLMA 40343 peptide + 4 s_1583 + 13 s_1591  (cytoplasm)

15750. r_KLMA_40344_peptide_translation
   957 ATP + 1914 H2O + 957 GTP + 32 Val-tRNA(Val) + 30 Ile-tRNA(Ile) + 47 Leu-tRNA(Leu) + 8 Trp-tRNA(Trp) + 11 Met-tRNA(Met) + 11 Cys-tRNA(Cys) + 9 His-tRNA(His) + 15 Tyr-tRNA(Tyr) + 22 Ala-tRNA(Ala) + 31 Asn-tRNA(Asn) + 16 Gln-tRNA(Gln) + 22 Gly-tRNA(Gly) + 46 Lys-tRNA(Lys) + 20 Phe-tRNA(Phe) + 18 Pro-tRNA(Pro) + 26 Ser-tRNA(Ser) + 27 Thr-tRNA(Thr) + 42 Asp-tRNA(Asp) + 19 s_0428 + 26 s_0748 → 1914 H+ + 957 ADP + 1914 phosphate + 957 GDP + 32 tRNA(Val), cytoplasmic + 30 tRNA(Ile), cytoplasmic + 47 tRNA(Leu), cytoplasmic + 8 tRNA(Trp), cytoplasmic + 11 tRNA(Met), cytoplasmic + 11 tRNA(Cys), cytoplasmic + 9 tRNA(His), cytoplasmic + 15 tRNA(Tyr), cytoplasmic + 22 tRNA(Ala), cytoplasmic + 31 tRNA(Asn), cytoplasmic + 16 tRNA(Gln), cytoplasmic + 22 tRNA(Gly), cytoplasmic + 46 tRNA(Lys), cytoplasmic + 20 tRNA(Phe), cytoplasmic + 18 tRNA(Pro), cytoplasmic + 26 tRNA(Ser), cytoplasmic + 27 tRNA(Thr), cytoplasmic + 42 tRNA(Asp), cytoplasmic + KLMA 40344 peptide + 19 s_1583 + 26 s_1591  (cytoplasm)

15751. r_KLMA_40359_peptide_translation
   801 ATP + 1602 H2O + 801 GTP + 23 Val-tRNA(Val) + 27 Ile-tRNA(Ile) + 34 Leu-tRNA(Leu) + 8 Trp-tRNA(Trp) + 15 Met-tRNA(Met) + 4 Cys-tRNA(Cys) + 14 His-tRNA(His) + 14 Tyr-tRNA(Tyr) + 27 Ala-tRNA(Ala) + 24 Asn-tRNA(Asn) + 13 Gln-tRNA(Gln) + 29 Gly-tRNA(Gly) + 14 Lys-tRNA(Lys) + 15 Phe-tRNA(Phe) + 24 Pro-tRNA(Pro) + 29 Ser-tRNA(Ser) + 20 Thr-tRNA(Thr) + 28 Asp-tRNA(Asp) + 16 s_0428 + 22 s_0748 → 1602 H+ + 801 ADP + 1602 phosphate + 801 GDP + 23 tRNA(Val), cytoplasmic + 27 tRNA(Ile), cytoplasmic + 34 tRNA(Leu), cytoplasmic + 8 tRNA(Trp), cytoplasmic + 15 tRNA(Met), cytoplasmic + 4 tRNA(Cys), cytoplasmic + 14 tRNA(His), cytoplasmic + 14 tRNA(Tyr), cytoplasmic + 27 tRNA(Ala), cytoplasmic + 24 tRNA(Asn), cytoplasmic + 13 tRNA(Gln), cytoplasmic + 29 tRNA(Gly), cytoplasmic + 14 tRNA(Lys), cytoplasmic + 15 tRNA(Phe), cytoplasmic + 24 tRNA(Pro), cytoplasmic + 29 tRNA(Ser), cytoplasmic + 20 tRNA(Thr), cytoplasmic + 28 tRNA(Asp), cytoplasmic + KLMA 40359 peptide + 16 s_1583 + 22 s_1591  (cytoplasm)

15752. r_KLMA_40361_peptide_translation
   885 ATP + 1770 H2O + 885 GTP + 29 Val-tRNA(Val) + 46 Ile-tRNA(Ile) + 46 Leu-tRNA(Leu) + 6 Trp-tRNA(Trp) + 11 Met-tRNA(Met) + 8 Cys-tRNA(Cys) + 5 His-tRNA(His) + 19 Tyr-tRNA(Tyr) + 27 Ala-tRNA(Ala) + 15 Asn-tRNA(Asn) + 12 Gln-tRNA(Gln) + 30 Gly-tRNA(Gly) + 18 Lys-tRNA(Lys) + 28 Phe-tRNA(Phe) + 13 Pro-tRNA(Pro) + 56 Ser-tRNA(Ser) + 17 Thr-tRNA(Thr) + 12 Asp-tRNA(Asp) + 16 s_0428 + 28 s_0748 → 1770 H+ + 885 ADP + 1770 phosphate + 885 GDP + 29 tRNA(Val), cytoplasmic + 46 tRNA(Ile), cytoplasmic + 46 tRNA(Leu), cytoplasmic + 6 tRNA(Trp), cytoplasmic + 11 tRNA(Met), cytoplasmic + 8 tRNA(Cys), cytoplasmic + 5 tRNA(His), cytoplasmic + 19 tRNA(Tyr), cytoplasmic + 27 tRNA(Ala), cytoplasmic + 15 tRNA(Asn), cytoplasmic + 12 tRNA(Gln), cytoplasmic + 30 tRNA(Gly), cytoplasmic + 18 tRNA(Lys), cytoplasmic + 28 tRNA(Phe), cytoplasmic + 13 tRNA(Pro), cytoplasmic + 56 tRNA(Ser), cytoplasmic + 17 tRNA(Thr), cytoplasmic + 12 tRNA(Asp), cytoplasmic + KLMA 40361 peptide + 16 s_1583 + 28 s_1591  (cytoplasm)

15753. r_KLMA_40362_peptide_translation
   3665 ATP + 7330 H2O + 3665 GTP + 143 Val-tRNA(Val) + 118 Ile-tRNA(Ile) + 154 Leu-tRNA(Leu) + 23 Trp-tRNA(Trp) + 26 Met-tRNA(Met) + 26 Cys-tRNA(Cys) + 25 His-tRNA(His) + 68 Tyr-tRNA(Tyr) + 137 Ala-tRNA(Ala) + 74 Asn-tRNA(Asn) + 46 Gln-tRNA(Gln) + 149 Gly-tRNA(Gly) + 131 Lys-tRNA(Lys) + 77 Phe-tRNA(Phe) + 99 Pro-tRNA(Pro) + 114 Ser-tRNA(Ser) + 99 Thr-tRNA(Thr) + 109 Asp-tRNA(Asp) + 76 s_0428 + 138 s_0748 → 7330 H+ + 3665 ADP + 7330 phosphate + 3665 GDP + 143 tRNA(Val), cytoplasmic + 118 tRNA(Ile), cytoplasmic + 154 tRNA(Leu), cytoplasmic + 23 tRNA(Trp), cytoplasmic + 26 tRNA(Met), cytoplasmic + 26 tRNA(Cys), cytoplasmic + 25 tRNA(His), cytoplasmic + 68 tRNA(Tyr), cytoplasmic + 137 tRNA(Ala), cytoplasmic + 74 tRNA(Asn), cytoplasmic + 46 tRNA(Gln), cytoplasmic + 149 tRNA(Gly), cytoplasmic + 131 tRNA(Lys), cytoplasmic + 77 tRNA(Phe), cytoplasmic + 99 tRNA(Pro), cytoplasmic + 114 tRNA(Ser), cytoplasmic + 99 tRNA(Thr), cytoplasmic + 109 tRNA(Asp), cytoplasmic + KLMA 40362 peptide + 76 s_1583 + 138 s_1591  (cytoplasm)

15754. r_KLMA_40365_peptide_translation
   609 ATP + 1218 H2O + 609 GTP + 28 Val-tRNA(Val) + 15 Ile-tRNA(Ile) + 29 Leu-tRNA(Leu) + 6 Met-tRNA(Met) + 4 Cys-tRNA(Cys) + 3 His-tRNA(His) + 6 Tyr-tRNA(Tyr) + 17 Ala-tRNA(Ala) + 9 Asn-tRNA(Asn) + 15 Gln-tRNA(Gln) + 27 Gly-tRNA(Gly) + 29 Lys-tRNA(Lys) + 14 Phe-tRNA(Phe) + 15 Pro-tRNA(Pro) + 26 Ser-tRNA(Ser) + 11 Thr-tRNA(Thr) + 13 Asp-tRNA(Asp) + 16 s_0428 + 21 s_0748 → 1218 H+ + 609 ADP + 1218 phosphate + 609 GDP + 28 tRNA(Val), cytoplasmic + 15 tRNA(Ile), cytoplasmic + 29 tRNA(Leu), cytoplasmic + 6 tRNA(Met), cytoplasmic + 4 tRNA(Cys), cytoplasmic + 3 tRNA(His), cytoplasmic + 6 tRNA(Tyr), cytoplasmic + 17 tRNA(Ala), cytoplasmic + 9 tRNA(Asn), cytoplasmic + 15 tRNA(Gln), cytoplasmic + 27 tRNA(Gly), cytoplasmic + 29 tRNA(Lys), cytoplasmic + 14 tRNA(Phe), cytoplasmic + 15 tRNA(Pro), cytoplasmic + 26 tRNA(Ser), cytoplasmic + 11 tRNA(Thr), cytoplasmic + 13 tRNA(Asp), cytoplasmic + KLMA 40365 peptide + 16 s_1583 + 21 s_1591  (cytoplasm)

15755. r_KLMA_40368_peptide_translation
   747 ATP + 1494 H2O + 747 GTP + 24 Val-tRNA(Val) + 23 Ile-tRNA(Ile) + 33 Leu-tRNA(Leu) + 5 Trp-tRNA(Trp) + 5 Met-tRNA(Met) + 5 Cys-tRNA(Cys) + 7 His-tRNA(His) + 10 Tyr-tRNA(Tyr) + 33 Ala-tRNA(Ala) + 16 Asn-tRNA(Asn) + 9 Gln-tRNA(Gln) + 23 Gly-tRNA(Gly) + 28 Lys-tRNA(Lys) + 16 Phe-tRNA(Phe) + 24 Pro-tRNA(Pro) + 18 Ser-tRNA(Ser) + 25 Thr-tRNA(Thr) + 21 Asp-tRNA(Asp) + 23 s_0428 + 25 s_0748 → 1494 H+ + 747 ADP + 1494 phosphate + 747 GDP + 24 tRNA(Val), cytoplasmic + 23 tRNA(Ile), cytoplasmic + 33 tRNA(Leu), cytoplasmic + 5 tRNA(Trp), cytoplasmic + 5 tRNA(Met), cytoplasmic + 5 tRNA(Cys), cytoplasmic + 7 tRNA(His), cytoplasmic + 10 tRNA(Tyr), cytoplasmic + 33 tRNA(Ala), cytoplasmic + 16 tRNA(Asn), cytoplasmic + 9 tRNA(Gln), cytoplasmic + 23 tRNA(Gly), cytoplasmic + 28 tRNA(Lys), cytoplasmic + 16 tRNA(Phe), cytoplasmic + 24 tRNA(Pro), cytoplasmic + 18 tRNA(Ser), cytoplasmic + 25 tRNA(Thr), cytoplasmic + 21 tRNA(Asp), cytoplasmic + KLMA 40368 peptide + 23 s_1583 + 25 s_1591  (cytoplasm)

15756. r_KLMA_40378_peptide_translation
   1005 ATP + 2010 H2O + 1005 GTP + 29 Val-tRNA(Val) + 27 Ile-tRNA(Ile) + 51 Leu-tRNA(Leu) + 8 Trp-tRNA(Trp) + 7 Met-tRNA(Met) + 12 Cys-tRNA(Cys) + 15 His-tRNA(His) + 18 Tyr-tRNA(Tyr) + 33 Ala-tRNA(Ala) + 20 Asn-tRNA(Asn) + 18 Gln-tRNA(Gln) + 33 Gly-tRNA(Gly) + 33 Lys-tRNA(Lys) + 22 Phe-tRNA(Phe) + 22 Pro-tRNA(Pro) + 35 Ser-tRNA(Ser) + 27 Thr-tRNA(Thr) + 39 Asp-tRNA(Asp) + 21 s_0428 + 32 s_0748 → 2010 H+ + 1005 ADP + 2010 phosphate + 1005 GDP + 29 tRNA(Val), cytoplasmic + 27 tRNA(Ile), cytoplasmic + 51 tRNA(Leu), cytoplasmic + 8 tRNA(Trp), cytoplasmic + 7 tRNA(Met), cytoplasmic + 12 tRNA(Cys), cytoplasmic + 15 tRNA(His), cytoplasmic + 18 tRNA(Tyr), cytoplasmic + 33 tRNA(Ala), cytoplasmic + 20 tRNA(Asn), cytoplasmic + 18 tRNA(Gln), cytoplasmic + 33 tRNA(Gly), cytoplasmic + 33 tRNA(Lys), cytoplasmic + 22 tRNA(Phe), cytoplasmic + 22 tRNA(Pro), cytoplasmic + 35 tRNA(Ser), cytoplasmic + 27 tRNA(Thr), cytoplasmic + 39 tRNA(Asp), cytoplasmic + KLMA 40378 peptide + 21 s_1583 + 32 s_1591  (cytoplasm)

15757. r_KLMA_40388_peptide_translation
   725 ATP + 1450 H2O + 725 GTP + 24 Val-tRNA(Val) + 20 Ile-tRNA(Ile) + 25 Leu-tRNA(Leu) + 3 Trp-tRNA(Trp) + 9 Met-tRNA(Met) + 3 Cys-tRNA(Cys) + 11 His-tRNA(His) + 14 Tyr-tRNA(Tyr) + 37 Ala-tRNA(Ala) + 17 Asn-tRNA(Asn) + 6 Gln-tRNA(Gln) + 29 Gly-tRNA(Gly) + 28 Lys-tRNA(Lys) + 17 Phe-tRNA(Phe) + 17 Pro-tRNA(Pro) + 25 Ser-tRNA(Ser) + 19 Thr-tRNA(Thr) + 23 Asp-tRNA(Asp) + 11 s_0428 + 24 s_0748 → 1450 H+ + 725 ADP + 1450 phosphate + 725 GDP + 24 tRNA(Val), cytoplasmic + 20 tRNA(Ile), cytoplasmic + 25 tRNA(Leu), cytoplasmic + 3 tRNA(Trp), cytoplasmic + 9 tRNA(Met), cytoplasmic + 3 tRNA(Cys), cytoplasmic + 11 tRNA(His), cytoplasmic + 14 tRNA(Tyr), cytoplasmic + 37 tRNA(Ala), cytoplasmic + 17 tRNA(Asn), cytoplasmic + 6 tRNA(Gln), cytoplasmic + 29 tRNA(Gly), cytoplasmic + 28 tRNA(Lys), cytoplasmic + 17 tRNA(Phe), cytoplasmic + 17 tRNA(Pro), cytoplasmic + 25 tRNA(Ser), cytoplasmic + 19 tRNA(Thr), cytoplasmic + 23 tRNA(Asp), cytoplasmic + KLMA 40388 peptide + 11 s_1583 + 24 s_1591  (cytoplasm)

15758. r_KLMA_40391_peptide_translation
   751 ATP + 1502 H2O + 751 GTP + 28 Val-tRNA(Val) + 36 Ile-tRNA(Ile) + 40 Leu-tRNA(Leu) + 8 Met-tRNA(Met) + 4 Cys-tRNA(Cys) + 11 His-tRNA(His) + 14 Tyr-tRNA(Tyr) + 28 Ala-tRNA(Ala) + 27 Asn-tRNA(Asn) + 10 Gln-tRNA(Gln) + 30 Gly-tRNA(Gly) + 14 Lys-tRNA(Lys) + 7 Phe-tRNA(Phe) + 18 Pro-tRNA(Pro) + 32 Ser-tRNA(Ser) + 17 Thr-tRNA(Thr) + 23 Asp-tRNA(Asp) + 16 s_0428 + 12 s_0748 → 1502 H+ + 751 ADP + 1502 phosphate + 751 GDP + 28 tRNA(Val), cytoplasmic + 36 tRNA(Ile), cytoplasmic + 40 tRNA(Leu), cytoplasmic + 8 tRNA(Met), cytoplasmic + 4 tRNA(Cys), cytoplasmic + 11 tRNA(His), cytoplasmic + 14 tRNA(Tyr), cytoplasmic + 28 tRNA(Ala), cytoplasmic + 27 tRNA(Asn), cytoplasmic + 10 tRNA(Gln), cytoplasmic + 30 tRNA(Gly), cytoplasmic + 14 tRNA(Lys), cytoplasmic + 7 tRNA(Phe), cytoplasmic + 18 tRNA(Pro), cytoplasmic + 32 tRNA(Ser), cytoplasmic + 17 tRNA(Thr), cytoplasmic + 23 tRNA(Asp), cytoplasmic + KLMA 40391 peptide + 16 s_1583 + 12 s_1591  (cytoplasm)

15759. r_KLMA_40404_peptide_translation
   1031 ATP + 2062 H2O + 1031 GTP + 44 Val-tRNA(Val) + 37 Ile-tRNA(Ile) + 33 Leu-tRNA(Leu) + 6 Trp-tRNA(Trp) + 8 Met-tRNA(Met) + 9 Cys-tRNA(Cys) + 9 His-tRNA(His) + 17 Tyr-tRNA(Tyr) + 48 Ala-tRNA(Ala) + 23 Asn-tRNA(Asn) + 20 Gln-tRNA(Gln) + 44 Gly-tRNA(Gly) + 36 Lys-tRNA(Lys) + 23 Phe-tRNA(Phe) + 21 Pro-tRNA(Pro) + 26 Ser-tRNA(Ser) + 33 Thr-tRNA(Thr) + 28 Asp-tRNA(Asp) + 18 s_0428 + 32 s_0748 → 2062 H+ + 1031 ADP + 2062 phosphate + 1031 GDP + 44 tRNA(Val), cytoplasmic + 37 tRNA(Ile), cytoplasmic + 33 tRNA(Leu), cytoplasmic + 6 tRNA(Trp), cytoplasmic + 8 tRNA(Met), cytoplasmic + 9 tRNA(Cys), cytoplasmic + 9 tRNA(His), cytoplasmic + 17 tRNA(Tyr), cytoplasmic + 48 tRNA(Ala), cytoplasmic + 23 tRNA(Asn), cytoplasmic + 20 tRNA(Gln), cytoplasmic + 44 tRNA(Gly), cytoplasmic + 36 tRNA(Lys), cytoplasmic + 23 tRNA(Phe), cytoplasmic + 21 tRNA(Pro), cytoplasmic + 26 tRNA(Ser), cytoplasmic + 33 tRNA(Thr), cytoplasmic + 28 tRNA(Asp), cytoplasmic + KLMA 40404 peptide + 18 s_1583 + 32 s_1591  (cytoplasm)